Terpenoid backbone biosynthesis in Staphylococcus aureus M1119
Subsystem of AGORA2 Staphylococcus aureus M1119, a genome-scale metabolic model of Staphylococcus aureus M1119, version 2.01. It holds 8 reactions and 5 genes.

- Glyceraldehyde 3-phosphate + H+ + Pyruvate => CO2 + 1-deoxy-D-xylulose 5-phosphate in the cytosol. 1-deoxy-D-xylulose 5-phosphate synthase (EC 4.1.3.37), no gene assigned.
- 2-trans,6-trans,10-trans-geranylgeranyl diphosphate(3-) + Isopentenyl diphosphate => all-trans-Pentaprenyl diphosphate + Diphosphate in the cytosol. geranylgeranyltranstransferase (EC 2.5.1.81), encoded by U5U_RS14225 or U5U_RS14235.
- Isopentenyl diphosphate + all-trans-Pentaprenyl diphosphate => all-trans-Hexaprenyl diphosphate + Diphosphate in the cytosol. trans-pentaprenyltranstransferase (EC 2.5.1.90), encoded by U5U_RS14225 or U5U_RS14235.
- all-trans-Hexaprenyl diphosphate + Isopentenyl diphosphate => all-trans-Heptaprenyl diphosphate + Diphosphate in the cytosol. trans-hexaprenyltranstransferase (EC 2.5.1.30), encoded by U5U_RS14225 and U5U_RS14235.
- all-trans-Heptaprenyl diphosphate + Isopentenyl diphosphate => all-trans-Octaprenyl diphosphate + Diphosphate in the cytosol. all-trans-Heptaprenyltransferase (EC 2.5.1.90), no gene assigned.
- 2-C-methyl-D-erythritol 4-phosphate + CTP + H+ => 4-(cytidine 5-diphospho)-2-C-methyl-D-erythritol + Diphosphate in the cytosol. 2-C-methyl-D-erythritol 4-phosphate cytidylyltransferase (EC 2.7.7.60), encoded by U5U_RS07805 or U5U_RS07825.
- 4-(cytidine 5-diphospho)-2-C-methyl-D-erythritol + ATP => 2-phospho-4-(cytidine 5-diphospho)-2-C-methyl-D-erythritol + ADP + H+ in the cytosol. 4-(cytidine 5-diphospho)-2-C-methyl-D-erythritol kinase (EC 2.7.1.148), encoded by U5U_RS08880.
- Farnesyl diphosphate + 4 Isopentenyl diphosphate => all-trans-Heptaprenyl diphosphate + 4 Diphosphate in the cytosol. prenyl transferase (EC 2.5.1.30), no gene assigned.